One subsystem of MYb416 (Mvgnu/glyclact), a genome-scale metabolic model of an organism or community that the file does not name: 3 reactions and 8 genes.
The model file names no subsystems; reactions are grouped by the subsystem or pathway that their identifiers have in BiGG, VMH, KEGG or MetaCyc, so a group may be only a fragment of its pathway.

reaction | equation | compartment | EC | gene rule | PMID
Staphyloferrin A Mediated Iron Acquisition | Fe2+ + Staphyloferrin A <=> Iron bound extracellular staphyloferrin A | extracellular space | - | DNICLGPH_03510 and DNICLGPH_03512 | -
Staphyloferrin B Mediated Iron Acquisition | Fe2+ + Staphyloferrin B <=> Iron bound extracellular staphyloferrin B | extracellular space | - | DNICLGPH_03510 and DNICLGPH_03512 | -
Hydrogen peroxide reductase (thioredoxin) | Hydrogen peroxide + Reduced thioredoxin => 2 H2O + Oxidized thioredoxin | cytosol | 1.11.1.15, 1.11.1.16 | DNICLGPH_01104 or DNICLGPH_01365 or DNICLGPH_02047 or DNICLGPH_03049 or (DNICLGPH_01104 and DNICLGPH_01939) or (DNICLGPH_01104 and DNICLGPH_04291) or (DNICLGPH_01365 and DNICLGPH_01939) or (DNICLGPH_01365 and DNICLGPH_04291) | -

Genes: DNICLGPH_03510, DNICLGPH_03512, DNICLGPH_01104, DNICLGPH_01365, DNICLGPH_02047, DNICLGPH_03049, DNICLGPH_01939, DNICLGPH_04291

Subsystem: Cofactor and Prosthetic Group Metabolism